Pyruvate metabolism in Clostridiaceae nov ERR2221330
Subsystem of AGORA2 Clostridiaceae nov ERR2221330, a genome-scale metabolic model of Clostridiaceae nov ERR2221330, version 2.01. It holds 13 reactions and 28 genes.

1. aldehyde dehydrogenase (aminoacetaldehyde, nad[c]) (AACGLYDH), EC 1.2.1.3
   Aminoacetaldehyde + H2O + NAD+ <-> Glycine + 2 H+ + NADH  (cytosol)
   Genes: ERR2221330.contigs.RAST.CDS.196

2. acetaldehyde dehydrogenase (acetylating) (ACALD), EC 1.2.1.10
   Acetaldehyde + CoA + NAD+ <-> Acetyl-CoA + H+ + NADH  (cytosol)
   Genes: ERR2221330.contigs.RAST.CDS.2843 or ERR2221330.contigs.RAST.CDS.3643 or ERR2221330.contigs.RAST.CDS.4386 or ERR2221330.contigs.RAST.CDS.2854

3. Acetyl-CoA:carbon-dioxide ligase (ADP-forming) (ACCOACL), EC 6.4.1.2
   Acetyl-CoA + Carboxybiotin-carboxyl-carrier protein -> Holocarboxylase (biotin covalent bound to Lys residue of apoC) + Malonyl-CoA  (cytosol)
   Genes: (ERR2221330.contigs.RAST.CDS.4502 or ERR2221330.contigs.RAST.CDS.1578) and (ERR2221330.contigs.RAST.CDS.1578 or ERR2221330.contigs.RAST.CDS.4503)

4. Pyruvate-flavodoxin oxidoreductase (EC 1.2.7.-) (POR4), EC 1.2.7.1
   Acetyl-CoA + CO2 + Reduced ferredoxin <-> CoA + Oxidized ferredoxin + H+ + Pyruvate  (cytosol)
   Genes: ERR2221330.contigs.RAST.CDS.1482 or ERR2221330.contigs.RAST.CDS.4592

5. pyruvate formate lyase (PFL), EC 2.3.1.54
   CoA + Pyruvate -> Acetyl-CoA + Formate  (cytosol)
   Genes: (ERR2221330.contigs.RAST.CDS.618 or ERR2221330.contigs.RAST.CDS.3585 or ERR2221330.contigs.RAST.CDS.2844) or (ERR2221330.contigs.RAST.CDS.619 or ERR2221330.contigs.RAST.CDS.2845 or ERR2221330.contigs.RAST.CDS.3586)

6. phosphotransacetylase (PTAr), EC 2.3.1.8
   Acetyl-CoA + phosphate <-> Acetyl phosphate + CoA  (cytosol)
   Genes: ERR2221330.contigs.RAST.CDS.1160

7. acetate kinase (ACKr), EC 2.7.2.1
   Acetate + ATP <-> Acetyl phosphate + ADP  (cytosol)
   Genes: ERR2221330.contigs.RAST.CDS.1161

8. alcohol dehydrogenase (glycerol) (ALCD19), EC 1.1.1.1
   D-Glyceraldehyde + H+ + NADH <-> Glycerol + NAD+  (cytosol)
   Genes: ERR2221330.contigs.RAST.CDS.3643 or ERR2221330.contigs.RAST.CDS.3170 or ERR2221330.contigs.RAST.CDS.4378 or ERR2221330.contigs.RAST.CDS.2828

9. alcohol dehydrogenase (butanol) (ALCD4), EC 1.1.1.-
   butanol + NAD+ <-> Butanal + H+ + NADH  (cytosol)
   Genes: unknown gene and (ERR2221330.contigs.RAST.CDS.2813 or ERR2221330.contigs.RAST.CDS.2868)

10. Malic Enzyme (NADP) (ME2), EC 1.1.1.40
   L-malate + NADP+ -> CO2 + NADPH + Pyruvate  (cytosol)
   Genes: ERR2221330.contigs.RAST.CDS.2662 or ERR2221330.contigs.RAST.CDS.2429

11. Methylglyoxal Synthase (MGSA), EC 4.2.3.3
   Dihydroxyacetone phosphate -> methylglyoxal + phosphate  (cytosol)
   Genes: ERR2221330.contigs.RAST.CDS.1233

12. Lactoylglutathione Lyase (LGTHL), EC 4.4.1.5
   Reduced glutathione + methylglyoxal -> (R)-S-lactoylglutathionate(1-)  (cytosol)
   Genes: ERR2221330.contigs.RAST.CDS.540

13. Hydroxyacylglutathione Hydrolase (GLYOX), EC 3.1.2.6
   H2O + (R)-S-lactoylglutathionate(1-) -> Reduced glutathione + H+ + D-lactate  (cytosol)
   Genes: ERR2221330.contigs.RAST.CDS.1825